Pyrimidine metabolism in Blastococcus endophyticus DSM 45413
Subsystem of EMBL GEMs Blastococcus endophyticus DSM 45413, a genome-scale metabolic model of Blastococcus endophyticus DSM 45413. It holds 3 reactions and 2 genes.
The model file names no subsystems; reactions are grouped by the subsystem or pathway that their identifiers have in BiGG, VMH, KEGG or MetaCyc, so a group may be only a fragment of its pathway.

1. DCTP deaminase, EC 3.5.4.13
   CTP + H+ + H2O → Ammonium + UTP  (cytosol)
   Genes: WP_091944457.1

2. ITP:cytidine 5'-phosphotransferase, EC 2.7.1.48
   Cytidine + ITP → CMP + H+ + IDP  (cytosol)
   Genes: WP_091949411.1

3. Uridine kinase (ITP:Uridine), EC 2.7.1.48
   ITP + Uridine → H+ + IDP + UMP  (cytosol)
   Genes: WP_091949411.1

Genes: WP_091944457.1, WP_091949411.1